Propanoate metabolism in Streptococcus urinalis
Subsystem of 149016.0 (lanl/friendlyNets), a genome-scale metabolic model of Streptococcus urinalis. It holds 3 reactions and 7 genes.
The model file names no subsystems; reactions are grouped by the subsystem or pathway that their identifiers have in BiGG, VMH, KEGG or MetaCyc, so a group may be only a fragment of its pathway.

1. propanoyl-CoA:formate C-propanoyltransferase, EC 2.3.1.-, 2.3.1.54
   2-Oxobutyrate + CoA ⇌ Propionyl-CoA + Formate  (cytosol)
   Genes: VEF31285.1

2. propanoyl-CoA:phosphate propanoyltransferase, EC 2.3.1.-, 2.3.1.222, 2.3.1.8
   Phosphate + Propionyl-CoA ⇌ Propionyl phosphate + CoA  (cytosol)
   Genes: VEF31946.1

3. Propane-1,3-diol:NAD+ 1-oxidoreductase, EC 1.1.1.1, 1.1.1.202
   Propanal + NADH + H+ ⇌ Optal + NAD  (cytosol)
   Genes: VEF32220.1 or VEF33071.1 or VEF33072.1 or VEF32875.1 or VEF32378.1

Genes: VEF31285.1, VEF31946.1, VEF32220.1, VEF33071.1, VEF33072.1, VEF32875.1, VEF32378.1